Model Exported from COBRA Toolbox (ashi198/GSMM_internship): Reactions with no subsystem
Organism: an organism or community that the file does not name
16 reactions and 11 genes.

reaction | equation | compartment | EC | gene rule | PMID
ATPS4pp: ATP synthase (four protons for one ATP), periplasmatic | ADP [cytoplasm] + 4 H+ [periplasm] + phosphate [cytoplasm] => ATP [cytoplasm] + H2O [cytoplasm] + 3 H+ [cytoplasm] | several | - | - | -
CYTBDpp: cytochrome oxidase bd (ubiquinol-8: 2 protons), periplasmatic | 2 H+ [cytoplasm] + 0.5 O2 [cytoplasm] + Ubiquinol-8 [cytoplasm] => H2O [cytoplasm] + 2 H+ [periplasm] + Ubiquinone-8 [cytoplasm] | several | - | - | -
FLVRx: flavin reductase (NAD) | H+ + NADH + Riboflavin => NAD+ + Reduced riboflavin | cytoplasm | 1.5.1.36, 1.5.1.41 | fig|6666666.1014822.peg.2493 | -
FRDOr: ferredoxin oxidoreductase | Reduced ferredoxin + NADP+ <=> Oxidized ferredoxin + H+ + NADPH | cytoplasm | - | fig|6666666.1014822.peg.709 | -
HYD1pp: hydrogenase (ubiquinone-8: 2 protons), periplasmatic | Hydrogen [cytoplasm] + 2 H+ [cytoplasm] + Ubiquinone-8 [cytoplasm] => 2 H+ [periplasm] + Ubiquinol-8 [cytoplasm] | several | - | - | -
NADH5: NADH dehydrogenase (ubiquinone-8 ) | H+ + NADH + Ubiquinone-8 => NAD+ + Ubiquinol-8 | cytoplasm | - | fig|6666666.1014822.peg.4539 | -
NADH9: NADH dehydrogenase (demethylmenaquinone-8 & 0 protons) | 2-Demethylmenaquinone 8 + H+ + NADH => 2-Demethylmenaquinol 8 + NAD+ | cytoplasm | - | fig|6666666.1014822.peg.4539 | -
NO3R1pp: Nitrate reductase (Ubiquinol-8), periplasmatic | 2 H+ [cytoplasm] + Nitrate [cytoplasm] + Ubiquinol-8 [cytoplasm] => H2O [cytoplasm] + 2 H+ [periplasm] + Nitrite [cytoplasm] + Ubiquinone-8 [cytoplasm] | several | - | - | -
NTRIR2x: nitrite Reductase (NADH) | 5 H+ + 3 NADH + Nitrite => 2 H2O + 3 NAD+ + Ammonium | cytoplasm | 1.7.1.15, 1.7.1.4 | (fig|6666666.1014822.peg.5055 or fig|6666666.1014822.peg.1911) and unknown gene and (fig|6666666.1014822.peg.1912 or fig|6666666.1014822.peg.5057) | -
NTRIR2y: Nitrite reductase (NADP) | 5 H+ + 3 NADPH + Nitrite => 2 H2O + 3 NADP+ + Ammonium | cytoplasm | 1.7.1.4 | fig|6666666.1014822.peg.5057 or fig|6666666.1014822.peg.1912 or fig|6666666.1014822.peg.1911 or fig|6666666.1014822.peg.5055 | -
NTRIR5: Cytochrome c nitrite reductase | 6 Ferricytochrome c + 2 H2O + Ammonium <=> 6 Ferrocytochrome C + 8 H+ + Nitrite | cytoplasm | - | fig|6666666.1014822.peg.2844 | -
CYO1b: cytochrome-c oxidase (2 protons) | 2 Ferrocytochrome C + 2 H+ + 0.5 O2 => 2 Ferricytochrome c + H2O | cytoplasm | - | fig|6666666.1014822.peg.4925 or fig|6666666.1014822.peg.4926 or fig|6666666.1014822.peg.4928 | -
CYOO3pp: cytochrome-c oxidase (H+/e- = 2), periplasmatic | 2 Ferrocytochrome C [cytoplasm] + 6 H+ [cytoplasm] + 0.5 O2 [cytoplasm] => 2 Ferricytochrome c [cytoplasm] + H2O [cytoplasm] + 4 H+ [periplasm] | several | - | - | -
CYTBD2pp: cytochrome oxidase bd (menaquinol-8: 2 protons), periplasmatic | 2 H+ [cytoplasm] + Menaquinol 8 [cytoplasm] + 0.5 O2 [cytoplasm] => H2O [cytoplasm] + 2 H+ [periplasm] + Menaquinone 8 [cytoplasm] | several | - | - | -
NADH10: NADH dehydrogenase (menaquinone-8 & 0 protons) | H+ + Menaquinone 8 + NADH => Menaquinol 8 + NAD+ | cytoplasm | - | fig|6666666.1014822.peg.4539 | -
NO3R2pp: Nitrate reductase (Menaquinol-8), periplasmatic | 2 H+ [cytoplasm] + Menaquinol 8 [cytoplasm] + Nitrate [cytoplasm] => H2O [cytoplasm] + 2 H+ [periplasm] + Menaquinone 8 [cytoplasm] + Nitrite [cytoplasm] | several | - | - | -